1950623.0 (lanl/friendlyNets): Streptomycin biosynthesis
Organism: Bacteroidales bacterium UBA5342
5 reactions and 10 genes.
The model file names no subsystems; reactions are grouped by the subsystem or pathway that their identifiers have in BiGG, VMH, KEGG or MetaCyc, so a group may be only a fragment of its pathway.

1. myo-Inositol:NAD+ 2-oxidoreductase, EC 1.1.1.18
   L-Inositol + NAD ⇌ 2-Inosose + NADH + H+  (cytosol)
   Genes: MDA3822951.1 or MDA3823796.1 or MDA3824064.1 or MDA3822290.1 or MDA3823928.1 or MDA3822206.1

2. dTTP:alpha-D-glucose-1-phosphate thymidylyltransferase, EC 2.7.7.24
   Glucose-1-phosphate + TTP → PPi + dTDPglucose  (cytosol)
   Genes: MDA3821762.1

3. dTDPglucose 4,6-hydro-lyase, EC 4.2.1.46
   dTDPglucose → H2O + dTDP-4-oxo-6-deoxy-D-glucose  (cytosol)
   Genes: MDA3821669.1 or MDA3821082.1

4. dTDP-4-dehydro-6-deoxy-D-glucose 3,5-epimerase, EC 5.1.3.13
   dTDP-4-oxo-6-deoxy-D-glucose ⇌ dTDP-4-oxo-L-rhamnose  (cytosol)
   Genes: MDA3821761.1

5. dTDP-6-deoxy-L-mannose:NADP+ 4-oxidoreductase, EC 1.1.1.133
   NADPH + H+ + dTDP-4-oxo-L-rhamnose → NADP + dTDP-rhamnose  (cytosol)

Genes: MDA3821761.1, MDA3821669.1, MDA3821082.1, MDA3822951.1, MDA3823796.1, MDA3824064.1, MDA3822290.1, MDA3823928.1, MDA3822206.1, MDA3821762.1